One subsystem of AGORA2 Bacteroides xylanisolvens XB1A, a genome-scale metabolic model of Bacteroides xylanisolvens XB1A, version 2.01: 14 reactions and 14 genes.

1. 3,4-Dihydroxy-2-butanone-4-phosphate synthase, EC 4.1.99.12
   D-ribulose 5-phosphate(2-) -> 3,4-dihydroxy-2-butanone 4-phosphate + Formate + proton  (cytosol)
   Genes: 657309.4.4556_6.peg
   MetaNetX MNXR26412

2. riboflavin synthase, EC 2.5.1.9
   4-(1-D-Ribitylamino)-5-aminouracil + 3,4-dihydroxy-2-butanone 4-phosphate -> 6,7-Dimethyl-8-(1-D-ribityl)lumazine + 2 Water + hydrogenphosphate  (cytosol)
   Genes: 657309.4.2162_8.peg
   MetaNetX MNXR82301

3. riboflavin synthase, EC 2.5.1.9
   2 6,7-Dimethyl-8-(1-D-ribityl)lumazine -> 4-(1-D-Ribitylamino)-5-aminouracil + Riboflavin  (cytosol)
   Genes: 657309.4.3277_10.peg
   MetaNetX MNXR84099

4. Riboflavin Kinase, EC 2.7.1.26
   ATP + Riboflavin -> ADP + FMN + proton  (cytosol)
   Genes: 657309.4.474_17_19.peg
   KEGG R00549; MetaNetX MNXR103429

5. FMN Adenylyltransferase, EC 2.7.7.2
   ATP + FMN + proton -> Flavin adenine dinucleotide oxidized + Diphosphate  (cytosol)
   Genes: 657309.4.474_17_19.peg
   Rhea 17240; KEGG R00161; MetaNetX MNXR95501

6. FMN reductase, EC 1.5.1.29
   FMN + proton + Nicotinamide adenine dinucleotide phosphate - reduced -> Reduced FMN + Nicotinamide adenine dinucleotide phosphate  (cytosol)
   Genes: 657309.4.peg.4719
   MetaNetX MNXR68997

7. diaminohydroxyphosphoribosylaminopryrimidine deaminase (25drapp), EC 3.5.4.26
   2,5-Diamino-6-(ribosylamino)-4-(3H)-pyrimidinone 5-phosphate + Water + proton -> 5-Amino-6-(5-phosphoribosylamino)uracil + Ammonium  (cytosol)
   Genes: 657309.4.3777_2_5.peg

8. 5-amino-6-(5-phosphoribosylamino)uracil reductase, EC 1.1.1.193
   5-Amino-6-(5-phosphoribosylamino)uracil + proton + Nicotinamide adenine dinucleotide phosphate - reduced -> 5-Amino-6-(5-phosphoribitylamino)uracil + Nicotinamide adenine dinucleotide phosphate  (cytosol)
   Genes: 657309.4.3777_2_5.peg
   MetaNetX MNXR745

9. pyrimidine phosphatase, EC 3.1.3.-
   5-Amino-6-(5-phosphoribitylamino)uracil + Water -> 4-(1-D-Ribitylamino)-5-aminouracil + hydrogenphosphate  (cytosol)
   MetaNetX MNXR4352

10. Ferroxidase, EC 1.16.3.1
   4 Fe2+ + 4 proton + O2 -> 4 Fe3+ + 2 Water  (cytosol)
   Genes: 657309.4.peg.2977
   MetaNetX MNXR2250

11. GTP cyclohydrolase II, EC 3.5.4.25
   GTP + 3 Water -> 2,5-Diamino-6-hydroxy-4-(5-phosphoribosylamino)-pyrimidine + Formate + 2 proton + Diphosphate  (cytosol)
   Genes: 657309.4.4556_6.peg
   MetaNetX MNXR2835

12. diaminohydroxyphosphoribosylaminopyrimidine deaminase, EC 3.5.4.26
   2,5-Diamino-6-hydroxy-4-(5-phosphoribosylamino)-pyrimidine + Water + proton -> 5-Amino-6-(5-phosphoribosylamino)uracil + Ammonium  (cytosol)
   Genes: 657309.4.peg.3777
   MetaNetX MNXR82287

13. GTP diphosphokinase, EC 2.7.6.5
   ATP + GTP -> AMP + Guanosine 3-diphosphate 5-triphosphate + proton  (cytosol)
   Genes: 657309.4.peg.1945 or 657309.4.peg.2472
   MetaNetX MNXR69192

14. 5-Nucleotidase (dTMP), EC 3.1.3.35, 3.1.3.5, 3.1.3.89
   Water + NMN -> hydrogenphosphate + N-Ribosylnicotinamide  (cytosol)
   Genes: (657309.4.peg.4485 and 657309.4.peg.4486) or (657309.4.peg.518 and 657309.4.peg.519)
   MetaNetX MNXR15016

Genes: 657309.4.3777_2_5.peg, 657309.4.4556_6.peg, 657309.4.peg.3777, 657309.4.peg.2977, 657309.4.474_17_19.peg, 657309.4.peg.4719, 657309.4.peg.1945, 657309.4.peg.2472, 657309.4.peg.4485, 657309.4.peg.4486, 657309.4.peg.518, 657309.4.peg.519, 657309.4.2162_8.peg, 657309.4.3277_10.peg

Subsystem: Vitamin B2 metabolism